NAD metabolism in Escherichia coli DEC1E
Subsystem of AGORA2 Escherichia coli DEC1E, a genome-scale metabolic model of Escherichia coli DEC1E, version 2.01. It holds 20 reactions and 31 genes.

1. L-aspartate oxidase (ASPO1), EC 1.4.3.16
   L-aspartate + Water + O2 => Hydrogen peroxide + Ammonium + Oxaloacetate  (cytosol)
   Genes: WP_001094401.1 or BF02_RS09530

2. L-aspartate oxidase (ASPO5), EC 1.4.3.16
   L-aspartate + Fumarate => proton + Iminoaspartate + Succinate  (cytosol)

3. quinolinate synthase (QULNS), EC 4.1.99.-
   Dihydroxyacetone phosphate + Iminoaspartate => 2 Water + hydrogenphosphate + quinolinate(2-)  (cytosol)
   Genes: 868137.3.841.peg

4. Nicotinate-Nucleotide Diphosphorylase (Carboxylating) (NNDPR), EC 2.4.2.19
   2 proton + 5-Phospho-alpha-D-ribose 1-diphosphate + quinolinate(2-) => Carbon dioxide + Nicotinate D-ribonucleotide + Diphosphate  (cytosol)
   Genes: 868137.3.267.peg

5. Nicotinate-Nucleotide Adenylyltransferase (NNATr), EC 2.7.7.1, 2.7.7.18
   ATP + proton + Nicotinate D-ribonucleotide => Deamino-NAD+ + Diphosphate  (cytosol)
   Genes: 868137.3.744.peg

6. NAD synthase (nh3) (NADS1), EC 6.3.1.5, 6.3.5.1
   ATP + Deamino-NAD+ + Ammonium => AMP + proton + Nicotinamide adenine dinucleotide + Diphosphate  (cytosol)
   Genes: 868137.3.2038.peg

7. NAD Synthase (Glutamine-Hydrolysing) (NADS2), EC 6.3.5.1
   ATP + Deamino-NAD+ + L-glutamine + Water => AMP + L-glutamate + proton + Nicotinamide adenine dinucleotide + Diphosphate  (cytosol)
   Genes: WP_000970166.1

8. Nicotinate-nucleotide dimethylbenzimidazole phosphoribosyltransferase (NNDMBRT), EC 2.4.2.21
   5,6-Dimethylbenzimidazole + Nicotinate D-ribonucleotide => N1-(5-Phospho-alpha-D-ribosyl)-5,6-dimethylbenzimidazole + proton + Nicotinate  (cytosol)
   Genes: WP_001166145.1 or BF02_RS13190

9. NAPRTase (NAPRT), EC 2.4.2.11
   proton + Nicotinate + 5-Phospho-alpha-D-ribose 1-diphosphate => Nicotinate D-ribonucleotide + Diphosphate  (cytosol)
   Genes: WP_001304764.1 or BF02_RS18195

10. Nicotinate D-Ribonucleotide Phosphohydrolase (NT5C), EC 3.1.3.-, 3.1.3.5
   Water + Nicotinate D-ribonucleotide => Nicotinate D-ribonucleoside + hydrogenphosphate  (cytosol)
   Genes: BF02_RS02480 or BF02_RS20695 or BF02_RS02485 or BF02_RS02470

11. nucleotide phosphatase (NP1_r), EC 2.4.2.1
   proton + Nicotinate + alpha-D-Ribose 1-phosphate <=> Nicotinate D-ribonucleoside + hydrogenphosphate  (cytosol)
   Genes: BF02_RS22880 or (WP_000283878.1 or WP_000224879.1)

12. L-aspartate oxidase (ASPO6), EC 1.4.3.16
   L-aspartate + O2 => Hydrogen peroxide + proton + Iminoaspartate  (cytosol)
   Genes: 868137.3.3126.peg

13. NAD Kinase (NADK), EC 2.7.1.23
   ATP + Nicotinamide adenine dinucleotide => ADP + proton + Nicotinamide adenine dinucleotide phosphate  (cytosol)
   Genes: BF02_RS09265

14. NAD kinase (dTTP) (NADK2), EC 2.7.1.23
   dTTP + Nicotinamide adenine dinucleotide => dTDP + proton + Nicotinamide adenine dinucleotide phosphate  (cytosol)
   Genes: BF02_RS09265

15. NADP phosphatase (NADPPPS), EC 3.1.3.-, 3.1.3.1, 3.1.3.2
   Water + Nicotinamide adenine dinucleotide phosphate => Nicotinamide adenine dinucleotide + hydrogenphosphate  (cytosol)
   Genes: WP_001409839.1

16. nicotinamide-nucleotide adenylyltransferase (NMNAT), EC 2.7.7.1, 2.7.7.18
   ATP + proton + NMN => Nicotinamide adenine dinucleotide + Diphosphate  (cytosol)
   Genes: (BF02_RS22850 or BF02_RS01650) or BF02_RS20095

17. NMN phosphatase (NMNPH), EC 3.1.3.2
   ADP + proton + NMN => ATP + N-Ribosylnicotinamide  (cytosol)
   Genes: (BF02_RS01650 or BF02_RS22850) or BF02_RS22695

18. Purine-Nucleoside Phosphorylase (PNP), EC 2.4.2.-, 2.4.2.1
   hydrogenphosphate + N-Ribosylnicotinamide <=> proton + Nicotinamide + alpha-D-Ribose 1-phosphate  (cytosol)
   Genes: BF02_RS22880 or (WP_000224879.1 or WP_000283878.1)

19. nicotinamidase (NNAM), EC 3.5.1.19
   Water + Nicotinamide => Nicotinate + Ammonium  (cytosol)
   Genes: BF02_RS14325

20. NAD(P) transhydrogenase (B-specific) (THD1), EC 1.6.1.1
   Nicotinamide adenine dinucleotide + Nicotinamide adenine dinucleotide phosphate - reduced <=> Nicotinamide adenine dinucleotide - reduced + Nicotinamide adenine dinucleotide phosphate  (cytosol)
   Genes: (BF02_RS02350 or WP_001120802.1) or BF02_RS15390 or (WP_000014031.1 or BF02_RS15395)